bin_7_acI-B2_SEED_model (joshamilton/Hamilton_acI_2017): Reactions with no subsystem (part 2 of 2)
Organism: an organism or community that the file does not name
199 reactions and 186 genes.

91. CDP-diacylglycerol synthetase (n-C18:1), EC 2.7.7.41
   1,2-dioctadec-11-enoyl-sn-glycerol 3-phosphate + CTP ⇌ CDP-1,2-dioctadec-11-enoylglycerol + PPi  (cytosol_0)
   Genes: bin_7_acI-B2_CDS_2422

92. Phosphatidylglycerol synthase (n-C18:1), EC 2.7.8.5
   CDP-1,2-dioctadec-11-enoylglycerol + Glycerol-3-phosphate ⇌ Phosphatidylglycerophosphate dioctadec-11-enoyl + CMP  (cytosol_0)
   Genes: bin_7_acI-B2_CDS_3427 or bin_7_acI-B2_CDS_3709 or bin_7_acI-B2_CDS_3960

93. 6-methyl-trans-oct-2-enoyl-ACP:NAD+ oxidoreductase (A-specific), EC 1.3.1.0
   H+ + NADH + 6-methyl-trans-oct-2-enoyl-ACP → 6-methyl-octanoyl-ACP + NAD  (cytosol_0)
   Genes: bin_7_acI-B2_CDS_3679

94. 6-methyl-octanoyl-ACP:malonyl-[acyl-carrier-protein] C-acyltransferase (decarboxylating), EC 2.3.1.0
   H+ + 6-methyl-octanoyl-ACP + Malonyl-acyl-carrierprotein- → ACP + CO2 + 8-methyl-3-oxo-decanoyl-ACP  (cytosol_0)
   Genes: bin_7_acI-B2_CDS_3844 and unknown gene

95. 8-methyl-3-oxo-decanoyl-ACP:NADP+ oxidoreductase, EC 1.1.1.0
   H+ + 8-methyl-3-oxo-decanoyl-ACP + NADPH ⇌ NADP + 8-methyl-3-hydroxy-decanoyl-ACP  (cytosol_0)
   Genes: bin_7_acI-B2_CDS_2575 or bin_7_acI-B2_CDS_2414 or bin_7_acI-B2_CDS_3094 or bin_7_acI-B2_CDS_3678 or bin_7_acI-B2_CDS_3742 or bin_7_acI-B2_CDS_2513

96. succinate dehyrdogenase
   Ubiquinone-8 + FADH2 → FAD + Ubiquinol-8  (cytosol_0)
   Genes: bin_7_acI-B2_CDS_3943 and bin_7_acI-B2_CDS_3942

97. 1-tetradecanoyl-sn-glycerol 3-phosphate O-acyltransferase (n-C12:0), EC 2.3.1.51
   1-dodecanoyl-sn-glycerol 3-phosphate + Dodecanoyl-ACP → 1,2-didodecanoyl-sn-glycerol 3-phosphate + ACP  (cytosol_0)
   Genes: bin_7_acI-B2_CDS_2383 or bin_7_acI-B2_CDS_3991 or bin_7_acI-B2_CDS_2262 or bin_7_acI-B2_CDS_2325

98. CDP-diacylglycerol synthetase (n-C12:0), EC 2.7.7.41
   1,2-didodecanoyl-sn-glycerol 3-phosphate + CTP ⇌ PPi + CDP-1,2-didodecanoylglycerol  (cytosol_0)
   Genes: bin_7_acI-B2_CDS_2422

99. Phosphatidylglycerol synthase (n-C12:0), EC 2.7.8.5
   Glycerol-3-phosphate + CDP-1,2-didodecanoylglycerol ⇌ Phosphatidylglycerophosphate didodecanoyl + CMP  (cytosol_0)
   Genes: bin_7_acI-B2_CDS_3427 or bin_7_acI-B2_CDS_3709 or bin_7_acI-B2_CDS_3960

100. 10-methyl-trans-dodec-2-enoyl-ACP:NAD+ oxidoreductase (A-specific), EC 1.3.1.0
   H+ + NADH + 10-methyl-trans-dodec-2-enoyl-ACP → 10-methyl-dodecanoyl-ACP + NAD  (cytosol_0)
   Genes: bin_7_acI-B2_CDS_3679

101. 10-methyl-dodecanoyl-ACP:malonyl-[acyl-carrier-protein] C-acyltransferase (decarboxylating), EC 2.3.1.0
   10-methyl-dodecanoyl-ACP + H+ + Malonyl-acyl-carrierprotein- → ACP + CO2 + 12-methyl-3-oxo-tetra-decanoyl-ACP  (cytosol_0)
   Genes: bin_7_acI-B2_CDS_3844 and unknown gene

102. 12-methyl-3-oxo-tetra-decanoyl-ACP:NADP+ oxidoreductase, EC 1.1.1.0
   H+ + 12-methyl-3-oxo-tetra-decanoyl-ACP + NADPH ⇌ 12-methyl-3-hydroxy-tetra-decanoyl-ACP + NADP  (cytosol_0)
   Genes: bin_7_acI-B2_CDS_2575 or bin_7_acI-B2_CDS_2414 or bin_7_acI-B2_CDS_3094 or bin_7_acI-B2_CDS_3678 or bin_7_acI-B2_CDS_3742 or bin_7_acI-B2_CDS_2513

103. PPTT, EC 2.5.1.33
   pendp + Isopentenyldiphosphate → all-trans-Hexaprenyl diphosphate + PPi  (cytosol_0)
   Genes: bin_7_acI-B2_CDS_3416 or bin_7_acI-B2_CDS_2060

104. trans-hexaprenyltranstransferase, EC 2.5.1.30
   all-trans-Hexaprenyl diphosphate + Isopentenyldiphosphate → all-trans-Heptaprenyl diphosphate + PPi  (cytosol_0)
   Genes: bin_7_acI-B2_CDS_3416 or bin_7_acI-B2_CDS_2060

105. rxn12008, EC 2.5.1.-
   Isopentenyldiphosphate + all-trans-Heptaprenyl diphosphate → Farnesylfarnesylgeraniol + PPi  (cytosol_0)
   Genes: bin_7_acI-B2_CDS_3416 or bin_7_acI-B2_CDS_2060

106. (E)-octaprenyl-diphosphate:isopentenyl-diphosphate, EC 2.5.1.11
   Isopentenyldiphosphate + Farnesylfarnesylgeraniol → PPi + Solanesyl diphosphate  (cytosol_0)
   Genes: bin_7_acI-B2_CDS_3416 or bin_7_acI-B2_CDS_2060

107. palmitoyl-1-acylglycerol-3-phosphate O-acyltransferase, EC 2.3.1.51
   Palmitoyl-CoA + 1-hexadecanoyl-sn-glycerol 3-phosphate → 1,2-dihexadecanoyl-sn-glycerol 3-phosphate + CoA  (cytosol_0)
   Genes: bin_7_acI-B2_CDS_2383 or bin_7_acI-B2_CDS_3991 or bin_7_acI-B2_CDS_2262 or bin_7_acI-B2_CDS_2325

108. CDP-diacylglycerol synthetase (n-C16:0), EC 2.7.7.41
   1,2-dihexadecanoyl-sn-glycerol 3-phosphate + CTP ⇌ PPi + CDP-1,2-dihexadecanoylglycerol  (cytosol_0)
   Genes: bin_7_acI-B2_CDS_2422

109. Phosphatidylglycerol synthase (n-C16:0), EC 2.7.8.5
   Glycerol-3-phosphate + CDP-1,2-dihexadecanoylglycerol ⇌ Phosphatidylglycerophosphate dihexadecanoyl + CMP  (cytosol_0)
   Genes: bin_7_acI-B2_CDS_3427 or bin_7_acI-B2_CDS_3709 or bin_7_acI-B2_CDS_3960

110. isohexadecanoyl-lipoteichoic acid synthesis (n=24), linked, N-acetylglucosamine substituted, EC 2.7.8.-
   Isohexadecanoyllipoteichoic acid (n=24), linked, unsubstituted + 24 UDP-N-acetylglucosamine ⇌ 24 UDP + Isohexadecanoyllipoteichoic acid (n=24), linked, N-acetyl-D-glucosamine  (cytosol_0)
   Genes: bin_7_acI-B2_CDS_2511 or bin_7_acI-B2_CDS_3095 or bin_7_acI-B2_CDS_2877

111. stearoyl-lipoteichoic acid synthesis (n=24), linked, N-acetylglucosamine substituted, EC 2.7.8.-
   Stearoyllipoteichoic acid (n=24), linked, unsubstituted + 24 UDP-N-acetylglucosamine ⇌ 24 UDP + Stearoyllipoteichoic acid (n=24), linked, N-acetyl-D-glucosamine  (cytosol_0)
   Genes: bin_7_acI-B2_CDS_2511 or bin_7_acI-B2_CDS_3095 or bin_7_acI-B2_CDS_2877

112. FACOAL160(ISO), EC 6.2.1.3
   H+ + ATP + fa6 + CoA → AMP + PPi + fa6coa  (cytosol_0)
   Genes: bin_7_acI-B2_CDS_3478 or bin_7_acI-B2_CDS_2259 or bin_7_acI-B2_CDS_2379

113. 7-methyl-trans-oct-2-enoyl-ACP:NAD+ oxidoreductase (A-specific), EC 1.3.1.0
   7-methyl-trans-oct-2-enoyl-ACP + H+ + NADH → NAD + 7-methyl-octanoyl-ACP  (cytosol_0)
   Genes: bin_7_acI-B2_CDS_3679

114. 7-methyl-octanoyl-ACP:malonyl-[acyl-carrier-protein] C-acyltransferase (decarboxylating), EC 2.3.1.0
   H+ + Malonyl-acyl-carrierprotein- + 7-methyl-octanoyl-ACP → 9-methyl-3-oxo-decanoyl-ACP + ACP + CO2  (cytosol_0)
   Genes: bin_7_acI-B2_CDS_3844 and unknown gene

115. 9-methyl-3-oxo-decanoyl-ACP:NADP+ oxidoreductase, EC 1.1.1.0
   9-methyl-3-oxo-decanoyl-ACP + H+ + NADPH ⇌ NADP + 9-methyl-3-hydroxy-decanoyl-ACP  (cytosol_0)
   Genes: bin_7_acI-B2_CDS_2575 or bin_7_acI-B2_CDS_2414 or bin_7_acI-B2_CDS_3094 or bin_7_acI-B2_CDS_3678 or bin_7_acI-B2_CDS_3742 or bin_7_acI-B2_CDS_2513

116. 15-methyl-trans-hexa-dec-2-enoyl-ACP:NAD+ oxidoreductase (A-specific), EC 1.3.1.0
   H+ + NADH + 15-methyl-trans-hexa-dec-2-enoyl-ACP → NAD + 15-methyl-hexa-decanoyl-ACP  (cytosol_0)
   Genes: bin_7_acI-B2_CDS_3679

117. Dihydrolipoamide:NAD+ oxidoreductase, EC 1.8.1.4
   Dihydrolipoamide + NAD ⇌ Lipoamide + H+ + NADH  (cytosol_0)
   Genes: bin_7_acI-B2_CDS_3338

118. 4-methyl-trans-hex-2-enoyl-ACP:NAD+ oxidoreductase (A-specific), EC 1.3.1.0
   H+ + 4-methyl-trans-hex-2-enoyl-ACP + NADH → NAD + 4-methyl-hexanoyl-ACP  (cytosol_0)
   Genes: bin_7_acI-B2_CDS_3679

119. 4-methyl-hexanoyl-ACP:malonyl-[acyl-carrier-protein] C-acyltransferase (decarboxylating), EC 2.3.1.0
   H+ + Malonyl-acyl-carrierprotein- + 4-methyl-hexanoyl-ACP → ACP + CO2 + 6-methyl-3-oxo-octanoyl-ACP  (cytosol_0)
   Genes: bin_7_acI-B2_CDS_3844 and unknown gene

120. 6-methyl-3-oxo-octanoyl-ACP:NADP+ oxidoreductase, EC 1.1.1.0
   H+ + 6-methyl-3-oxo-octanoyl-ACP + NADPH ⇌ 6-methyl-3-hydroxy-octanoyl-ACP + NADP  (cytosol_0)
   Genes: bin_7_acI-B2_CDS_2575 or bin_7_acI-B2_CDS_2414 or bin_7_acI-B2_CDS_3094 or bin_7_acI-B2_CDS_3678 or bin_7_acI-B2_CDS_3742 or bin_7_acI-B2_CDS_2513

121. RNA transcription
   → RNA transcription  (cytosol_0)
   Genes: unknown genes and bin_7_acI-B2_CDS_2627 and unknown gene and bin_7_acI-B2_CDS_2658 and unknown genes and bin_7_acI-B2_CDS_1396 and (bin_7_acI-B2_CDS_3927 or bin_7_acI-B2_CDS_3279 or bin_7_acI-B2_CDS_3601) and unknown gene and bin_7_acI-B2_CDS_1383 and bin_7_acI-B2_CDS_3600 and unknown gene

122. 1-hexadecanoyl-sn-glycerol 3-phosphate O-acyltransferase (n-C16:0), EC 2.3.1.51
   1-hexadecanoyl-sn-glycerol 3-phosphate + Palmitoyl-ACP → ACP + 1,2-dihexadecanoyl-sn-glycerol 3-phosphate  (cytosol_0)
   Genes: bin_7_acI-B2_CDS_2383 or bin_7_acI-B2_CDS_3991 or bin_7_acI-B2_CDS_2262 or bin_7_acI-B2_CDS_2325

123. 12-methyl-trans-tridec-2-enoyl-ACP:NAD+ oxidoreductase (A-specific), EC 1.3.1.0
   H+ + NADH + 12-methyl-trans-tridec-2-enoyl-ACP → 12-methyl-tridecanoyl-ACP + NAD  (cytosol_0)
   Genes: bin_7_acI-B2_CDS_3679

124. 12-methyl-tridecanoyl-ACP:malonyl-[acyl-carrier-protein] C-acyltransferase (decarboxylating), EC 2.3.1.0
   H+ + 12-methyl-tridecanoyl-ACP + Malonyl-acyl-carrierprotein- → ACP + CO2 + 14-methyl-3-oxo-pentadecanoyl-ACP  (cytosol_0)
   Genes: bin_7_acI-B2_CDS_3844 and unknown gene

125. 14-methyl-3-oxo-pentadecanoyl-ACP:NADP+ oxidoreductase, EC 1.1.1.0
   H+ + 14-methyl-3-oxo-pentadecanoyl-ACP + NADPH ⇌ NADP + 14-methyl-3-hydroxy-pentadecanoyl-ACP  (cytosol_0)
   Genes: bin_7_acI-B2_CDS_2575 or bin_7_acI-B2_CDS_2414 or bin_7_acI-B2_CDS_3094 or bin_7_acI-B2_CDS_3678 or bin_7_acI-B2_CDS_3742 or bin_7_acI-B2_CDS_2513

126. FACOAL170(ISO), EC 6.2.1.3
   H+ + ATP + CoA + fa11 → AMP + fa11coa + PPi  (cytosol_0)
   Genes: bin_7_acI-B2_CDS_3478 or bin_7_acI-B2_CDS_2259 or bin_7_acI-B2_CDS_2379

127. citrate hydro-lyase, EC 4.2.1.3
   Citrate ⇌ Isocitrate  (cytosol_0)
   Genes: unknown genes and (bin_7_acI-B2_CDS_2369 or bin_7_acI-B2_CDS_2249 or bin_7_acI-B2_CDS_3468 or bin_7_acI-B2_CDS_2089)

128. 9-methyl-trans-dec-2-enoyl-ACP:NAD+ oxidoreductase (A-specific), EC 1.3.1.0
   H+ + NADH + 9-methyl-trans-dec-2-enoyl-ACP → 9-methyl-decanoyl-ACP + NAD  (cytosol_0)
   Genes: bin_7_acI-B2_CDS_3679

129. 9-methyl-decanoyl-ACP:malonyl-[acyl-carrier-protein] C-acyltransferase (decarboxylating), EC 2.3.1.0
   9-methyl-decanoyl-ACP + H+ + Malonyl-acyl-carrierprotein- → ACP + CO2 + 11-methyl-3-oxo-dodecanoyl-ACP  (cytosol_0)
   Genes: bin_7_acI-B2_CDS_3844 and unknown gene

130. 11-methyl-3-oxo-dodecanoyl-ACP:NADP+ oxidoreductase, EC 1.1.1.0
   H+ + 11-methyl-3-oxo-dodecanoyl-ACP + NADPH ⇌ 11-methyl-3-hydroxy-dodecanoyl-ACP + NADP  (cytosol_0)
   Genes: bin_7_acI-B2_CDS_2575 or bin_7_acI-B2_CDS_2414 or bin_7_acI-B2_CDS_3094 or bin_7_acI-B2_CDS_3678 or bin_7_acI-B2_CDS_3742 or bin_7_acI-B2_CDS_2513

131. L-Lactate dehydrogenase (ubiquinone), EC 1.1.2.3
   Ubiquinone-8 + L-Lactate → Ubiquinol-8 + Pyruvate  (cytosol_0)
   Genes: bin_7_acI-B2_CDS_2573

132. rxn05938, EC 1.2.7.1
   H+ + CO2 + Reducedferredoxin + Acetyl-CoA ⇌ Oxidizedferredoxin + Pyruvate + CoA  (cytosol_0)
   Genes: (bin_7_acI-B2_CDS_2032 or bin_7_acI-B2_CDS_2016) or (bin_7_acI-B2_CDS_2017 or bin_7_acI-B2_CDS_2033)

133. 2-Acetolactate pyruvate-lyase (carboxylating), EC 2.2.1.6
   ALCTT + TPP ⇌ 2-Hydroxyethyl-ThPP + Pyruvate  (cytosol_0)
   Genes: bin_7_acI-B2_CDS_3069 and unknown gene

134. (S)-2-Aceto-2-hydroxybutanoate pyruvate-lyase (carboxylating), EC 2.2.1.6
   2-Hydroxyethyl-ThPP + 2-Oxobutyrate ⇌ 2-Aceto-2-hydroxybutanoate + TPP  (cytosol_0)
   Genes: bin_7_acI-B2_CDS_3069 and unknown gene

135. Ferredoxin:NADP+ oxidoreductase, EC 1.18.1.2
   H+ + NADP + Reducedferredoxin ⇌ Oxidizedferredoxin + NADPH  (cytosol_0)
   Genes: bin_7_acI-B2_CDS_3818 or bin_7_acI-B2_CDS_3831 or bin_7_acI-B2_CDS_2568 or bin_7_acI-B2_CDS_3830

136. 2-oxoglutarate synthase (rev), EC 1.2.7.3
   H+ + Succinyl-CoA + CO2 + Reducedferredoxin ⇌ Oxidizedferredoxin + 2-Oxoglutarate + CoA  (cytosol_0)
   Genes: bin_7_acI-B2_CDS_3899 or bin_7_acI-B2_CDS_3898

137. Cystathionine L-homocysteine-lyase (deaminating), EC 4.4.1.8
   H2O + Cystathionine → Pyruvate + NH3 + Homocysteine  (cytosol_0)
   Genes: bin_7_acI-B2_CDS_2026 or bin_7_acI-B2_CDS_2042

138. 4-methyl-trans-pent-2-enoyl-ACP:NAD+ oxidoreductase (A-specific), EC 1.3.1.0
   H+ + NADH + 4-methyl-trans-pent-2-enoyl-ACP → NAD + 4-methyl-pentanoyl-ACP  (cytosol_0)
   Genes: bin_7_acI-B2_CDS_3679

139. 4-methyl-pentanoyl-ACP:malonyl-[acyl-carrier-protein] C-acyltransferase (decarboxylating), EC 2.3.1.0
   H+ + Malonyl-acyl-carrierprotein- + 4-methyl-pentanoyl-ACP → 6-methyl-3-oxo-heptanoyl-ACP + ACP + CO2  (cytosol_0)
   Genes: bin_7_acI-B2_CDS_3844 and unknown gene

140. 6-methyl-3-oxo-heptanoyl-ACP:NADP+ oxidoreductase, EC 1.1.1.0
   6-methyl-3-oxo-heptanoyl-ACP + H+ + NADPH ⇌ NADP + 6-methyl-3-hydroxy-heptanoyl-ACP  (cytosol_0)
   Genes: bin_7_acI-B2_CDS_2575 or bin_7_acI-B2_CDS_2414 or bin_7_acI-B2_CDS_3094 or bin_7_acI-B2_CDS_3678 or bin_7_acI-B2_CDS_3742 or bin_7_acI-B2_CDS_2513

141. FACOAL140(ISO), EC 6.2.1.3
   H+ + ATP + fa1 + CoA → AMP + PPi + fa1coa  (cytosol_0)
   Genes: bin_7_acI-B2_CDS_3478 or bin_7_acI-B2_CDS_2259 or bin_7_acI-B2_CDS_2379

142. 6-methyl-trans-hept-2-enoyl-ACP:NAD+ oxidoreductase (A-specific), EC 1.3.1.0
   H+ + 6-methyl-trans-hept-2-enoyl-ACP + NADH → NAD + 6-methyl-heptanoyl-ACP  (cytosol_0)
   Genes: bin_7_acI-B2_CDS_3679

143. 6-methyl-heptanoyl-ACP:malonyl-[acyl-carrier-protein] C-acyltransferase (decarboxylating), EC 2.3.1.0
   H+ + Malonyl-acyl-carrierprotein- + 6-methyl-heptanoyl-ACP → 8-methyl-3-oxo-nonanoyl-ACP + ACP + CO2  (cytosol_0)
   Genes: bin_7_acI-B2_CDS_3844 and unknown gene

144. 8-methyl-3-oxo-nonanoyl-ACP:NADP+ oxidoreductase, EC 1.1.1.0
   8-methyl-3-oxo-nonanoyl-ACP + H+ + NADPH ⇌ 8-methyl-3-hydroxy-nonanoyl-ACP + NADP  (cytosol_0)
   Genes: bin_7_acI-B2_CDS_2575 or bin_7_acI-B2_CDS_2414 or bin_7_acI-B2_CDS_3094 or bin_7_acI-B2_CDS_3678 or bin_7_acI-B2_CDS_3742 or bin_7_acI-B2_CDS_2513

145. 8-methyl-trans-dec-2-enoyl-ACP:NAD+ oxidoreductase (A-specific), EC 1.3.1.0
   8-methyl-trans-dec-2-enoyl-ACP + H+ + NADH → 8-methyl-decanoyl-ACP + NAD  (cytosol_0)
   Genes: bin_7_acI-B2_CDS_3679

146. 8-methyl-decanoyl-ACP:malonyl-[acyl-carrier-protein] C-acyltransferase (decarboxylating), EC 2.3.1.0
   8-methyl-decanoyl-ACP + H+ + Malonyl-acyl-carrierprotein- → ACP + CO2 + 10-methyl-3-oxo-dodecanoyl-ACP  (cytosol_0)
   Genes: bin_7_acI-B2_CDS_3844 and unknown gene

147. 10-methyl-3-oxo-dodecanoyl-ACP:NADP+ oxidoreductase, EC 1.1.1.0
   H+ + 10-methyl-3-oxo-dodecanoyl-ACP + NADPH ⇌ 10-methyl-3-hydroxy-dodecanoyl-ACP + NADP  (cytosol_0)
   Genes: bin_7_acI-B2_CDS_2575 or bin_7_acI-B2_CDS_2414 or bin_7_acI-B2_CDS_3094 or bin_7_acI-B2_CDS_3678 or bin_7_acI-B2_CDS_3742 or bin_7_acI-B2_CDS_2513

148. Acetyl-CoA:carbon-dioxide ligase (ADP-forming), EC 6.4.1.2
   Carboxybiotin-carboxyl-carrier protein + Acetyl-CoA → Holo-[carboxylase] + Malonyl-CoA  (cytosol_0)
   Genes: bin_7_acI-B2_CDS_2790 and bin_7_acI-B2_CDS_2790

149. MECDPDH
   H+ + 2-C-methyl-D-erythritol2-4-cyclodiphosphate + NADH → H2O + NAD + 1-Hydroxy-2-methyl-2-butenyl 4-diphosphate  (cytosol_0)
   Genes: bin_7_acI-B2_CDS_2418

150. guanylate kinase (GMP:dATP), EC 2.7.4.8
   GMP + dATP ⇌ dADP + GDP  (cytosol_0)
   Genes: bin_7_acI-B2_CDS_2838

151. FACOAL150(anteiso), EC 6.2.1.3
   H+ + ATP + fa4 + CoA → AMP + fa4coa + PPi  (cytosol_0)
   Genes: bin_7_acI-B2_CDS_3478 or bin_7_acI-B2_CDS_2259 or bin_7_acI-B2_CDS_2379

152. ATP:D-fructose 6-phosphotransferase, EC 2.7.1.1
   ATP + D-Fructose ⇌ D-fructose-6-phosphate + ADP  (cytosol_0)
   Genes: bin_7_acI-B2_CDS_2849

153. palmitoyl-lipoteichoic acid synthesis (n=24), linked, N-acetylglucosamine substituted, EC 2.7.8.-
   Palmitoyllipoteichoic acid (n=24), linked, unsubstituted + 24 UDP-N-acetylglucosamine ⇌ 24 UDP + Palmitoyllipoteichoic acid (n=24), linked, N-acetyl-D-glucosamine  (cytosol_0)
   Genes: bin_7_acI-B2_CDS_2511 or bin_7_acI-B2_CDS_3095 or bin_7_acI-B2_CDS_2877

154. 1-hexadec-7-enoyl-sn-glycerol 3-phosphate O-acyltransferase (n-C16:1), EC 2.3.1.51
   Hexadecenoyl-ACP + 1-hexadec-9-enoyl-sn-glycerol 3-phosphate → ACP + 1,2-dihexadec-9-enoyl-sn-glycerol 3-phosphate  (cytosol_0)
   Genes: bin_7_acI-B2_CDS_2383 or bin_7_acI-B2_CDS_3991 or bin_7_acI-B2_CDS_2262 or bin_7_acI-B2_CDS_2325

155. CDP-diacylglycerol synthetase (n-C16:1), EC 2.7.7.41
   1,2-dihexadec-9-enoyl-sn-glycerol 3-phosphate + CTP ⇌ PPi + CDP-1,2-dihexadec-9-enoylglycerol  (cytosol_0)
   Genes: bin_7_acI-B2_CDS_2422

156. Phosphatidylglycerol synthase (n-C16:1), EC 2.7.8.5
   Glycerol-3-phosphate + CDP-1,2-dihexadec-9-enoylglycerol ⇌ Phosphatidylglycerophosphate dihexadec-9-enoyl + CMP  (cytosol_0)
   Genes: bin_7_acI-B2_CDS_3427 or bin_7_acI-B2_CDS_3709 or bin_7_acI-B2_CDS_3960

157. adenylate kinase (Inorganic triphosphate), EC 2.7.4.3
   H+ + AMP + Triphosphate ⇌ PPi + ADP  (cytosol_0)
   Genes: bin_7_acI-B2_CDS_2651

158. isotetradecanoyl-lipoteichoic acid synthesis (n=24), linked, N-acetylglucosamine substituted, EC 2.7.8.-
   Isotetradecanoyllipoteichoic acid (n=24), linked, unsubstituted + 24 UDP-N-acetylglucosamine ⇌ 24 UDP + Isotetradecanoyllipoteichoic acid (n=24), linked, N-acetyl-D-glucosamine  (cytosol_0)
   Genes: bin_7_acI-B2_CDS_2511 or bin_7_acI-B2_CDS_3095 or bin_7_acI-B2_CDS_2877

159. 1L-myo-Inositol-1-phosphate lyase (isomerizing), EC 5.5.1.4
   Inositol 1-phosphate ⇌ D-glucose-6-phosphate  (cytosol_0)
   Genes: bin_7_acI-B2_CDS_2387

160. FACOAL170(anteiso), EC 6.2.1.3
   H+ + ATP + fa12 + CoA → fa12coa + AMP + PPi  (cytosol_0)
   Genes: bin_7_acI-B2_CDS_3478 or bin_7_acI-B2_CDS_2259 or bin_7_acI-B2_CDS_2379

161. 5-methyl-trans-hex-2-enoyl-ACP:NAD+ oxidoreductase (A-specific), EC 1.3.1.0
   H+ + NADH + 5-methyl-trans-hex-2-enoyl-ACP → 5-methyl-hexanoyl-ACP + NAD  (cytosol_0)
   Genes: bin_7_acI-B2_CDS_3679

162. 5-methyl-hexanoyl-ACP:malonyl-[acyl-carrier-protein] C-acyltransferase (decarboxylating), EC 2.3.1.0
   H+ + 5-methyl-hexanoyl-ACP + Malonyl-acyl-carrierprotein- → ACP + CO2 + 7-methyl-3-oxo-octanoyl-ACP  (cytosol_0)
   Genes: bin_7_acI-B2_CDS_3844 and unknown gene

163. 7-methyl-3-oxo-octanoyl-ACP:NADP+ oxidoreductase, EC 1.1.1.0
   H+ + 7-methyl-3-oxo-octanoyl-ACP + NADPH ⇌ NADP + 7-methyl-3-hydroxy-octanoyl-ACP  (cytosol_0)
   Genes: bin_7_acI-B2_CDS_2575 or bin_7_acI-B2_CDS_2414 or bin_7_acI-B2_CDS_3094 or bin_7_acI-B2_CDS_3678 or bin_7_acI-B2_CDS_3742 or bin_7_acI-B2_CDS_2513

164. 1-octadecanoyl-sn-glycerol 3-phosphate O-acyltransferase (n-C18:0), EC 2.3.1.51
   Octadecanoyl-ACP + 1-octadecanoyl-sn-glycerol 3-phosphate → ACP + 1,2-dioctadecanoyl-sn-glycerol 3-phosphate  (cytosol_0)
   Genes: bin_7_acI-B2_CDS_2383 or bin_7_acI-B2_CDS_3991 or bin_7_acI-B2_CDS_2262 or bin_7_acI-B2_CDS_2325

165. isoheptadecanoyl-lipoteichoic acid synthesis (n=24), linked, N-acetylglucosamine substituted, EC 2.7.8.-
   Isoheptadecanoyllipoteichoic acid (n=24), linked, unsubstituted + 24 UDP-N-acetylglucosamine ⇌ Isoheptadecanoyllipoteichoic acid (n=24), linked, N-acetyl-D-glucosamine + 24 UDP  (cytosol_0)
   Genes: bin_7_acI-B2_CDS_2511 or bin_7_acI-B2_CDS_3095 or bin_7_acI-B2_CDS_2877

166. 11-methyl-trans-dodec-2-enoyl-ACP:NAD+ oxidoreductase (A-specific), EC 1.3.1.0
   H+ + NADH + 11-methyl-trans-dodec-2-enoyl-ACP → NAD + 11-methyl-dodecanoyl-ACP  (cytosol_0)
   Genes: bin_7_acI-B2_CDS_3679

167. 11-methyl-dodecanoyl-ACP:malonyl-[acyl-carrier-protein] C-acyltransferase (decarboxylating), EC 2.3.1.0
   H+ + Malonyl-acyl-carrierprotein- + 11-methyl-dodecanoyl-ACP → 13-methyl-3-oxo-tetra-decanoyl-ACP + ACP + CO2  (cytosol_0)
   Genes: bin_7_acI-B2_CDS_3844 and unknown gene

168. 13-methyl-3-oxo-tetra-decanoyl-ACP:NADP+ oxidoreductase, EC 1.1.1.0
   13-methyl-3-oxo-tetra-decanoyl-ACP + H+ + NADPH ⇌ NADP + 13-methyl-3-hydroxy-tetra-decanoyl-ACP  (cytosol_0)
   Genes: bin_7_acI-B2_CDS_2575 or bin_7_acI-B2_CDS_2414 or bin_7_acI-B2_CDS_3094 or bin_7_acI-B2_CDS_3678 or bin_7_acI-B2_CDS_3742 or bin_7_acI-B2_CDS_2513

169. Undecaprenyl-diphospho-N-acetylmuramoyl-(N-acetylglucosamine)-, EC 6.3.1.2
   ATP + NH3 + Undecaprenyl-diphospho-N-acetylmuramoyl-(N-acetylglucosamine)-L-alanyl-D-glutamyl-L-lysyl-D-alanyl-D-alanine → H+ + Phosphate + Undecaprenyl-diphospho-N-acetylmuramoyl-(N-acetylglucosamine)-L-alanyl-D-glutaminyl-L-lysyl-D-alanyl-D-alanine + ADP  (cytosol_0)
   Genes: bin_7_acI-B2_CDS_2329 or bin_7_acI-B2_CDS_3987

170. aldehyde dehydrogenase (aminoacetaldehyde, NAD)
   H2O + NAD + Aminoacetaldehyde → 2 H+ + NADH + Glycine  (cytosol_0)
   Genes: bin_7_acI-B2_CDS_3127 or bin_7_acI-B2_CDS_2827 or bin_7_acI-B2_CDS_2310 or bin_7_acI-B2_CDS_2582

171. aminopeptidase
   gly-pro-L + H2O → H+ + L-Proline + Glycine  (cytosol_0)
   Genes: (bin_7_acI-B2_CDS_2099 or bin_7_acI-B2_CDS_3041) or bin_7_acI-B2_CDS_2652 or (bin_7_acI-B2_CDS_3337 or bin_7_acI-B2_CDS_2800)

172. aminopeptidase, EC 3.4.13.18
   H2O + Ala-Leu → L-Leucine + L-Alanine  (cytosol_0)
   Genes: (bin_7_acI-B2_CDS_2099 or bin_7_acI-B2_CDS_3041) or bin_7_acI-B2_CDS_2652 or (bin_7_acI-B2_CDS_3337 or bin_7_acI-B2_CDS_2800)

173. 8-methyl-trans-non-2-enoyl-ACP:NAD+ oxidoreductase (A-specific), EC 1.3.1.0
   8-methyl-trans-non-2-enoyl-ACP + H+ + NADH → 8-methyl-nonanoyl-ACP + NAD  (cytosol_0)
   Genes: bin_7_acI-B2_CDS_3679

174. 8-methyl-nonanoyl-ACP:malonyl-[acyl-carrier-protein] C-acyltransferase (decarboxylating), EC 2.3.1.0
   8-methyl-nonanoyl-ACP + H+ + Malonyl-acyl-carrierprotein- → ACP + 10-methyl-3-oxo-undecanoyl-ACP + CO2  (cytosol_0)
   Genes: bin_7_acI-B2_CDS_3844 and unknown gene

175. 10-methyl-3-oxo-undecanoyl-ACP:NADP+ oxidoreductase, EC 1.1.1.0
   H+ + 10-methyl-3-oxo-undecanoyl-ACP + NADPH ⇌ NADP + 10-methyl-3-hydroxy-undecanoyl-ACP  (cytosol_0)
   Genes: bin_7_acI-B2_CDS_2575 or bin_7_acI-B2_CDS_2414 or bin_7_acI-B2_CDS_3094 or bin_7_acI-B2_CDS_3678 or bin_7_acI-B2_CDS_3742 or bin_7_acI-B2_CDS_2513

176. 14-methyl-trans-hexa-dec-2-enoyl-ACP:NAD+ oxidoreductase (A-specific), EC 1.3.1.0
   14-methyl-trans-hexa-dec-2-enoyl-ACP + H+ + NADH → 14-methyl-hexa-decanoyl-ACP + NAD  (cytosol_0)
   Genes: bin_7_acI-B2_CDS_3679

177. 1-tetradec-7-enoyl-sn-glycerol 3-phosphate O-acyltransferase (n-C14:1), EC 2.3.1.51
   Tetradecenoyl-ACP + 1-tetradec-7-enoyl-sn-glycerol 3-phosphate → ACP + 1,2-ditetradec-7-enoyl-sn-glycerol 3-phosphate  (cytosol_0)
   Genes: bin_7_acI-B2_CDS_2383 or bin_7_acI-B2_CDS_3991 or bin_7_acI-B2_CDS_2262 or bin_7_acI-B2_CDS_2325

178. CDP-diacylglycerol synthetase (n-C14:1), EC 2.7.7.41
   1,2-ditetradec-7-enoyl-sn-glycerol 3-phosphate + CTP ⇌ PPi + CDP-1,2-ditetradec-7-enoylglycerol  (cytosol_0)
   Genes: bin_7_acI-B2_CDS_2422

179. Phosphatidylglycerol synthase (n-C14:1), EC 2.7.8.5
   Glycerol-3-phosphate + CDP-1,2-ditetradec-7-enoylglycerol ⇌ Phosphatidylglycerophosphate ditetradec-7-enoyl + CMP  (cytosol_0)
   Genes: bin_7_acI-B2_CDS_3427 or bin_7_acI-B2_CDS_3709 or bin_7_acI-B2_CDS_3960

180. fatty-acid--CoA ligase (octadecenoate), EC 6.2.1.3
   octadecenoate + H+ + ATP + CoA → AMP + Octadecenoyl-CoA + PPi  (cytosol_0)
   Genes: bin_7_acI-B2_CDS_3478 or bin_7_acI-B2_CDS_2259 or bin_7_acI-B2_CDS_2379

181. anteisopentadecanoyl-lipoteichoic acid synthesis (n=24), linked, N-acetylglucosamine substituted, EC 2.7.8.-
   Anteisopentadecanoyllipoteichoic acid (n=24), linked, unsubstituted + 24 UDP-N-acetylglucosamine ⇌ 24 UDP + Anteisopentadecanoyllipoteichoic acid (n=24), linked, N-acetyl-D-glucosamine  (cytosol_0)
   Genes: bin_7_acI-B2_CDS_2511 or bin_7_acI-B2_CDS_3095 or bin_7_acI-B2_CDS_2877

182. 14-methyl-trans-pentadec-2-enoyl-ACP:NAD+ oxidoreductase (A-specific), EC 1.3.1.0
   14-methyl-trans-pentadec-2-enoyl-ACP + H+ + NADH → 14-methyl-pentadecanoyl-ACP + NAD  (cytosol_0)
   Genes: bin_7_acI-B2_CDS_3679

183. 1-tetradecanoyl-sn-glycerol 3-phosphate O-acyltransferase (n-C14:0), EC 2.3.1.51
   1-tetradecanoyl-sn-glycerol 3-phosphate + Myristoyl-ACP → 1,2-ditetradecanoyl-sn-glycerol 3-phosphate + ACP  (cytosol_0)
   Genes: bin_7_acI-B2_CDS_2383 or bin_7_acI-B2_CDS_3991 or bin_7_acI-B2_CDS_2262 or bin_7_acI-B2_CDS_2325

184. fatty-acid--CoA ligase (hexadecenoate), peroxisomal, EC 6.2.1.3
   H+ + ATP + hexadecenoate + CoA → Hexadecenoyl-CoA + AMP + PPi  (cytosol_0)
   Genes: bin_7_acI-B2_CDS_3478 or bin_7_acI-B2_CDS_2259 or bin_7_acI-B2_CDS_2379

185. isopentadecanoyl-lipoteichoic acid synthesis (n=24), linked, N-acetylglucosamine substituted, EC 2.7.8.-
   Isopentadecanoyllipoteichoic acid (n=24), linked, unsubstituted + 24 UDP-N-acetylglucosamine ⇌ Isopentadecanoyllipoteichoic acid (n=24), linked, N-acetyl-D-glucosamine + 24 UDP  (cytosol_0)
   Genes: bin_7_acI-B2_CDS_2511 or bin_7_acI-B2_CDS_3095 or bin_7_acI-B2_CDS_2877

186. Ferrocytochrome-c:oxygen oxidoreductase, EC 1.9.3.1
   4 H+ + 4 Cytochrome c2+ + O2 ⇌ 2 H2O + 4 Cytochrome c3+  (cytosol_0)
   Genes: bin_7_acI-B2_CDS_3324 or (bin_7_acI-B2_CDS_3861 or bin_7_acI-B2_CDS_3323) or bin_7_acI-B2_CDS_3316

187. O-Succinylbenzoyl-CoA 1,4-dihydroxy-2-naphthoate-lyase, EC 4.1.3.36
   Succinylbenzoyl-CoA → 1-4-Dihydroxy-2-naphthoate + CoA  (cytosol_0)
   Genes: bin_7_acI-B2_CDS_3410

188. rxn04132
   H2O + 5-Hydroxyisourate → CO2 + (R)-Allantoin  (cytosol_0)
   Genes: unknown gene

189. rxn04133
   H2O + 5-Hydroxyisourate → Allantoin + CO2  (cytosol_0)
   Genes: unknown gene

190. EX H
   H+ ⇌ H_b  (extracellular_0)

191. fumarate reductase, EC 1.3.99.1
   Fumarate + Menaquinol 8 ⇌ Succinate + Menaquinone 8  (cytosol_0)
   Genes: (bin_7_acI-B2_CDS_3943 and bin_7_acI-B2_CDS_3942) or bin_7_acI-B2_CDS_3942

192. fumarate reductase, EC 1.3.99.1
   Fumarate + 2-Demethylmenaquinol 8 ⇌ Succinate + 2-Demethylmenaquinone 8  (cytosol_0)
   Genes: (bin_7_acI-B2_CDS_3943 and bin_7_acI-B2_CDS_3942) or bin_7_acI-B2_CDS_3942

193. NADH dehydrogenase (demethylmenaquinone-8 & 0 protons), EC 1.6.5.3
   H+ + NADH + 2-Demethylmenaquinone 8 → NAD + 2-Demethylmenaquinol 8  (cytosol_0)
   Genes: bin_7_acI-B2_CDS_2174 or bin_7_acI-B2_CDS_2332

194. NADH dehydrogenase (menaquinone-8 & 0 protons), EC 1.6.5.3
   H+ + NADH + Menaquinone 8 → NAD + Menaquinol 8  (cytosol_0)
   Genes: bin_7_acI-B2_CDS_2174 or bin_7_acI-B2_CDS_2332

195. L-Lactate dehydrogenase (menaquinone), EC 1.1.2.3
   L-Lactate + Menaquinone 8 → Pyruvate + Menaquinol 8  (cytosol_0)
   Genes: bin_7_acI-B2_CDS_2573

196. dihydroorotic acid (menaquinone-8), EC 1.3.3.1
   S-Dihydroorotate + Menaquinone 8 → Orotate + Menaquinol 8  (cytosol_0)
   Genes: bin_7_acI-B2_CDS_2835 and bin_7_acI-B2_CDS_2836

197. cysteine synthase (Thiosulfate), EC 2.5.1.47
   H2S2O3 + trdrd + O-Acetyl-L-serine → trdox + L-Cysteine + Sulfite + Acetate  (cytosol_0)
   Genes: bin_7_acI-B2_CDS_2219 or bin_7_acI-B2_CDS_3208 or bin_7_acI-B2_CDS_3019 or bin_7_acI-B2_CDS_2054 or bin_7_acI-B2_CDS_2489

198. peptide-methionine:thioredoxin-disulfide S-oxidoreductase, EC 1.8.4.12
   trdox + H2O + Peptide-L-methionine ⇌ Peptide-L-methionine (R)-S-oxide + trdrd  (cytosol_0)
   Genes: bin_7_acI-B2_CDS_3582 or bin_7_acI-B2_CDS_3351 or bin_7_acI-B2_CDS_2278

199. hydrogen peroxide reductase (thioredoxin), EC 1.11.1.-
   trdrd + H2O2 → trdox + 2 H2O  (cytosol_0)
   Genes: bin_7_acI-B2_CDS_2522 or bin_7_acI-B2_CDS_2664 or bin_7_acI-B2_CDS_3088 or bin_7_acI-B2_CDS_3539